Fatty acid degradation in Alteromonas macleodii (strain Black Sea 11)
Subsystem of Path2Models BMID000000142453, a genome-scale metabolic model of Alteromonas macleodii (strain Black Sea 11). It holds 27 reactions and 12 genes.
The model assigns no subsystems; reactions are grouped by the KEGG pathway of their KEGG reaction, so a group may be only a fragment of its pathway. Arrows are two-way because the pipeline did not curate directions.

1. Palmitoyl-CoA:oxygen 2-oxidoreductase, EC 1.3.3.6, 1.3.8.7, 1.3.8.8, 1.3.8.9, 1.3.99.-, 1.3.99.13, 1.3.99.3
   H(+) + palmitoyl-CoA + FAD <-> H(+) + FADH2 + (E)-hexadec-2-enoyl-CoA  (intracellular)
   Genes: AMBLS11_10030

2. (S)-3-Hydroxyhexadecanoyl-CoA hydro-lyase, EC 4.2.1.17, 4.2.1.74
   H2O + (E)-hexadec-2-enoyl-CoA <-> (S)-3-hydroxypalmitoyl-CoA  (intracellular)
   Genes: AMBLS11_02585 or AMBLS11_05865 or AMBLS11_11620 or AMBLS11_13355

3. (S)-3-Hydroxyhexadecanoyl-CoA:NAD+ oxidoreductase, EC 1.1.1.211, 1.1.1.35
   H(+) + NADH(2-) + 3-oxopalmitoyl-CoA(4-) <-> NAD(+) + (S)-3-hydroxypalmitoyl-CoA  (intracellular)
   Genes: AMBLS11_02585 or AMBLS11_05865 or AMBLS11_07980

4. (S)-3-Hydroxybutanoyl-CoA:NAD+ oxidoreductase, EC 1.1.1.157, 1.1.1.211, 1.1.1.35
   H(+) + NADH(2-) + acetoacetyl-CoA(4-) <-> (S)-3-hydroxybutanoyl-CoA(4-) + NAD(+)  (intracellular)
   Genes: AMBLS11_02585 or AMBLS11_05865 or AMBLS11_07980

5. (S)-3-Hydroxybutanoyl-CoA hydro-lyase, EC 4.2.1.-, 4.2.1.116, 4.2.1.17, 4.2.1.55
   H2O + crotonoyl-CoA(4-) <-> (S)-3-hydroxybutanoyl-CoA(4-)  (intracellular)
   Genes: AMBLS11_02585 or AMBLS11_05865 or AMBLS11_11620 or AMBLS11_13355

6. (S)-3-Hydroxybutanoyl-CoA 3-epimerase, EC 5.1.2.3
   (R)-3-hydroxybutanoyl-CoA(4-) <-> (S)-3-hydroxybutanoyl-CoA(4-)  (intracellular)
   Genes: AMBLS11_02585 or AMBLS11_05865

7. (S)-hydroxyhexanoyl-CoA:NAD+ oxidoreductase, EC 1.1.1.211, 1.1.1.35
   H(+) + NADH(2-) + 3-oxohexanoyl-CoA <-> (S)-3-hydroxyhexanoyl-CoA + NAD(+)  (intracellular)
   Genes: AMBLS11_02585 or AMBLS11_05865 or AMBLS11_07980

8. (S)-Hydroxyhexanoyl-CoA hydro-lyase, EC 4.2.1.-, 4.2.1.17, 4.2.1.74
   H2O + trans-hex-2-enoyl-CoA <-> (S)-3-hydroxyhexanoyl-CoA  (intracellular)
   Genes: AMBLS11_02585 or AMBLS11_05865 or AMBLS11_11620 or AMBLS11_13355

9. (S)-hydroxyoctanoyl-CoA:NAD+ oxidoreductase, EC 1.1.1.211, 1.1.1.35
   H(+) + NADH(2-) + 3-oxooctanoyl-CoA <-> (S)-3-hydroxyoctanoyl-CoA + NAD(+)  (intracellular)
   Genes: AMBLS11_02585 or AMBLS11_05865 or AMBLS11_07980

10. (S)-Hydroxyoctanoyl-CoA hydro-lyase, EC 4.2.1.17, 4.2.1.74
   H2O + trans-oct-2-enoyl-CoA <-> (S)-3-hydroxyoctanoyl-CoA  (intracellular)
   Genes: AMBLS11_02585 or AMBLS11_05865 or AMBLS11_11620 or AMBLS11_13355

11. (S)-hydroxydecanoyl-CoA:NAD+ oxidoreductase, EC 1.1.1.211, 1.1.1.35
   H(+) + NADH(2-) + 3-oxodecanoyl-CoA <-> (S)-3-hydroxydecanoyl-CoA + NAD(+)  (intracellular)
   Genes: AMBLS11_02585 or AMBLS11_05865 or AMBLS11_07980

12. (S)-Hydroxydecanoyl-CoA hydro-lyase, EC 4.2.1.17, 4.2.1.74
   H2O + trans-dec-2-enoyl-CoA <-> (S)-3-hydroxydecanoyl-CoA  (intracellular)
   Genes: AMBLS11_02585 or AMBLS11_05865 or AMBLS11_11620 or AMBLS11_13355

13. (S)-3-hydroxydodecanoyl-CoA:NAD+ oxidoreductase, EC 1.1.1.211, 1.1.1.35
   H(+) + NADH(2-) + 3-oxolauroyl-CoA <-> (S)-3-hydroxylauroyl-CoA + NAD(+)  (intracellular)
   Genes: AMBLS11_02585 or AMBLS11_05865 or AMBLS11_07980

14. (S)-3-Hydroxydodecanoyl-CoA hydro-lyase, EC 4.2.1.17, 4.2.1.74
   H2O + trans-dodec-2-enoyl-CoA(4-) <-> (S)-3-hydroxylauroyl-CoA  (intracellular)
   Genes: AMBLS11_02585 or AMBLS11_05865 or AMBLS11_11620 or AMBLS11_13355

15. primary_alcohol:NAD+ oxidoreductase, EC 1.1.1.1, 1.1.1.71
   H(+) + NADH(2-) + aldehyde <-> NAD(+) + a primary alcohol  (intracellular)
   Genes: AMBLS11_14350

16. (S)-3-Hydroxytetradecanoyl-CoA:NAD+ oxidoreductase, EC 1.1.1.211, 1.1.1.35
   H(+) + NADH(2-) + 3-oxotetradecanoyl-CoA <-> (S)-3-hydroxytetradecanoyl-CoA + NAD(+)  (intracellular)
   Genes: AMBLS11_02585 or AMBLS11_05865 or AMBLS11_07980

17. (S)-3-Hydroxytetradecanoyl-CoA hydro-lyase, EC 4.2.1.17, 4.2.1.74
   H2O + trans-tetradec-2-enoyl-CoA <-> (S)-3-hydroxytetradecanoyl-CoA  (intracellular)
   Genes: AMBLS11_02585 or AMBLS11_05865 or AMBLS11_11620 or AMBLS11_13355

18. Tetradecanoyl-CoA:(acceptor) 2,3-oxidoreductase, EC 1.3.3.6, 1.3.8.7, 1.3.8.8, 1.3.8.9, 1.3.99.-, 1.3.99.13, 1.3.99.3
   H(+) + myristoyl-CoA(4-) + FAD <-> H(+) + FADH2 + trans-tetradec-2-enoyl-CoA  (intracellular)
   Genes: AMBLS11_10030

19. Lauroyl-CoA:(acceptor) 2,3-oxidoreductase, EC 1.3.3.6, 1.3.8.7, 1.3.8.8, 1.3.99.-, 1.3.99.13, 1.3.99.3
   H(+) + lauroyl-CoA(4-) + FAD <-> H(+) + FADH2 + trans-dodec-2-enoyl-CoA(4-)  (intracellular)
   Genes: AMBLS11_10030

20. Decanoyl-CoA:(acceptor) 2,3-oxidoreductase, EC 1.3.3.6, 1.3.8.7, 1.3.8.8, 1.3.99.-, 1.3.99.13, 1.3.99.3
   H(+) + FADH2 + trans-dec-2-enoyl-CoA <-> H(+) + decanoyl-CoA + FAD  (intracellular)
   Genes: AMBLS11_10030

21. Octanoyl-CoA:oxygen 2-oxidoreductase, EC 1.3.3.6, 1.3.8.7, 1.3.8.8, 1.3.99.-, 1.3.99.13, 1.3.99.3
   H(+) + octanoyl-CoA(4-) + FAD <-> H(+) + FADH2 + trans-oct-2-enoyl-CoA  (intracellular)
   Genes: AMBLS11_10030

22. Hexanoyl-CoA:(acceptor) 2,3-oxidoreductase, EC 1.3.3.6, 1.3.8.1, 1.3.8.7, 1.3.8.8, 1.3.99.-, 1.3.99.13, 1.3.99.2, 1.3.99.3
   H(+) + FADH2 + trans-hex-2-enoyl-CoA <-> H(+) + hexanoyl-CoA + FAD  (intracellular)
   Genes: AMBLS11_10030

23. Butanoyl-CoA:oxygen 2-oxidoreductase, EC 1.3.3.6, 1.3.8.1, 1.3.8.7, 1.3.99.-, 1.3.99.2, 1.3.99.3
   H(+) + crotonoyl-CoA(4-) + FADH2 <-> H(+) + butanoyl-CoA + FAD  (intracellular)
   Genes: AMBLS11_10030

24. butanoyl-CoA:acetyl-CoA C-butanoyltransferase, EC 2.3.1.155, 2.3.1.16, 2.3.1.9
   CoA + 3-oxohexanoyl-CoA <-> acetyl-CoA(4-) + butanoyl-CoA  (intracellular)
   Genes: AMBLS11_07660 or AMBLS11_07985

25. Acetyl-CoA:acetyl-CoA C-acetyltransferase, EC 2.3.1.16, 2.3.1.9
   CoA + acetoacetyl-CoA(4-) <-> 2 acetyl-CoA(4-)  (intracellular)
   Genes: AMBLS11_07660 or AMBLS11_07985

26. cis,cis-3,6-Dodecadienoyl-CoA delta3-cis-delta2-trans-isomerase, EC 5.3.3.8
   trans,cis-Lauro-2,6-dienoyl-CoA <-> cis,cis-3,6-Dodecadienoyl-CoA  (intracellular)
   Genes: AMBLS11_02585 or AMBLS11_05865

27. Palmitate:CoA ligase (AMP-forming), EC 6.2.1.12, 6.2.1.3
   diphosphate(3-) + AMP + palmitoyl-CoA <-> palmitate + CoA + ATP  (intracellular)
   Genes: AMBLS11_03280 or AMBLS11_11530 or AMBLS11_11725

Genes: AMBLS11_10030, AMBLS11_02585, AMBLS11_05865, AMBLS11_07980, AMBLS11_11620, AMBLS11_13355, AMBLS11_07660, AMBLS11_07985, AMBLS11_14350, AMBLS11_03280, AMBLS11_11530, AMBLS11_11725